One subsystem of Gut microbiome atlas model msp_0093, a genome-scale metabolic model of [Clostridium] sp. CAG:62 (metagenomic species pangenome msp_0093): 20 reactions.
The model file names no subsystems; reactions are grouped by the subsystem or pathway that their identifiers have in BiGG, VMH, KEGG or MetaCyc, so a group may be only a fragment of its pathway.

1. NAD+ phosphohydrolase, EC 3.6.1.22, 3.6.1.9
   H2O + NAD => AMP + Nicotinamide ribonucleotide  (cytosol)

2. ATP:nicotinamide-nucleotide adenylyltransferase, EC 2.7.7.1, 2.7.7.18
   ATP + Nicotinamide ribonucleotide <=> NAD + PPi  (cytosol)

3. Nicotinamide-D-ribonucleotide amidohydrolase, EC 3.5.1.42
   H2O + Nicotinamide ribonucleotide => NH3 + Nicotinate ribonucleotide  (cytosol)

4. Nicotinate D-ribonucleotide:pyrophosphate phosphoribosyltransferase, EC 2.4.2.11
   PPi + Nicotinate ribonucleotide <=> H+ + PRPP + Niacin  (cytosol)

5. Nicotinate-nucleotide:pyrophosphate phosphoribosyltransferase, EC 2.4.2.19
   CO2 + PPi + Nicotinate ribonucleotide <=> 2 H+ + PRPP + Quinolinate  (cytosol)

6. Nicotinate D-ribonucleoside:orthophosphate ribosyltransferase, EC 2.4.2.1
   Phosphate + Nicotinate D-ribonucleoside <=> Niacin + Ribose 1-phosphate  (cytosol)

7. N-Ribosylnicotinamide:orthophosphate ribosyltransferase, EC 2.4.2.1
   Phosphate + N-Ribosylnicotinamide <=> Nicotinamide + Ribose 1-phosphate  (cytosol)

8. Nicotinamide amidohydrolase, EC 3.5.1.19
   H2O + Nicotinamide => NH3 + Niacin  (cytosol)

9. ATP:nicotinamide-nucleotide adenylyltransferase, EC 2.7.7.1, 2.7.7.18
   ATP + Nicotinate ribonucleotide <=> PPi + Deamido-NAD  (cytosol)

10. Deamido-NAD+:L-glutamine amido-ligase (AMP-forming), EC 6.3.5.1
   H2O + ATP + L-Glutamine + Deamido-NAD => NAD + PPi + AMP + L-Glutamate  (cytosol)

11. Deamino-NAD+ nucleotidohydrolase, EC 3.6.1.9, 3.6.1.22
   H2O + Deamido-NAD => AMP + Nicotinate ribonucleotide  (cytosol)

12. Nicotinate D-ribonucleotide phosphohydrolase, EC 3.1.3.5
   H2O + Nicotinate ribonucleotide => Phosphate + H+ + Nicotinate D-ribonucleoside  (cytosol)

13. Nicotinamide ribonucleotide phosphohydrolase, EC 3.1.3.5
   H2O + Nicotinamide ribonucleotide => Phosphate + H+ + N-Ribosylnicotinamide  (cytosol)

14. N-Ribosylnicotinamide ribohydrolase, EC 3.2.2.1
   H2O + N-Ribosylnicotinamide => H+ + D-Ribose + Nicotinamide  (cytosol)

15. ATP:NAD+ 2'-phosphotransferase, EC 2.7.1.23
   ATP + NAD => NADP + ADP  (cytosol)

16. NADPH:NAD+ oxidoreductase (B-specific), EC 1.6.1.1, 1.6.1.2
   NAD + NADPH <=> NADH + NADP  (cytosol)

17. L-aspartate oxidase, EC 1.4.3.16
   O2 + L-Aspartate => H2O2 + H+ + Iminoaspartate  (cytosol)

18. quinolinate synthase, EC 2.5.1.72
   Glycerone-phosphate + Iminoaspartate => 2 H2O + Phosphate + H+ + Quinolinate  (cytosol)

19. 2,3-Dimethylmalate pyruvate-lyase, EC 4.1.3.32
   2,3-Dimethylmalate => Pyruvate + Propionate  (cytosol)

20. 2,3-Dimethylmalate hydro-lyase, EC 4.2.1.85
   2,3-Dimethylmalate <=> H2O + Dimethylmaleic acid  (cytosol)

Subsystem: Nicotinate and nicotinamide metabolism